One subsystem of Lactobacillus casei LcY (Tjmoutinho/Lactobacillus), a genome-scale metabolic model of Lacticaseibacillus casei LcY: 4 reactions and 4 genes.
The model file names no subsystems; reactions are grouped by the subsystem or pathway that their identifiers have in BiGG, VMH, KEGG or MetaCyc, so a group may be only a fragment of its pathway.

reaction | equation | compartment | EC | gene rule | PMID
beta-D-Galactosyl-1,4-beta-D-glucosylceramide galactohydrolase | H2O + LacCer <=> Galactose + Glucocerebroside | cytosol | 3.2.1.23 | 1321951_._5_._peg_._297 | -
beta-D-Galactosyl-1,4-beta-D-glucosylceramide galactohydrolase | H2O + LacCer <=> beta D-Galactose + Glucocerebroside | cytosol | 3.2.1.23 | 1321951_._5_._peg_._297 | -
Sphingomyelin cholinephosphohydrolase | H2O + Sphingomyelin <=> H+ + Ceramide + Phosphocholine | cytosol | 3.1.4.12 | 1321951_._5_._peg_._1517 | -
Acylneuraminyl hydrolase | Neu5Ac + Cerebroside <=> H2O + GM4 | cytosol | 3.2.1.18 | 1321951_._5_._peg_._523 or 1321951_._5_._peg_._775 | -

Subsystem: Sphingolipid metabolism